Inorganic Ion Transport and Metabolism in an organism or community that the file does not name
Subsystem of SRR9274835.asm1 (Gibbons-Lab/2021_microbiome_course_data), a genome-scale metabolic model of an organism or community that the file does not name. It holds 44 reactions and 36 genes.
The model file names no subsystems; reactions are grouped by the subsystem or pathway that their identifiers have in BiGG, VMH, KEGG or MetaCyc, so a group may be only a fragment of its pathway.

1. Calcium / sodium antiporter (1:1)
   Calcium [cytosol] + Sodium [periplasm] <=> Calcium [periplasm] + Sodium [cytosol]

2. Copper (Cu+2) ABC transporter (periplasm), EC 3.6.3.4
   ATP [cytosol] + Copper [cytosol] + H2O [cytosol] => ADP [cytosol] + Copper [periplasm] + H+ [cytosol] + Phosphate [cytosol]
   Genes: k141_185_42 or k141_292_50

3. Iron (II) transport via ABC system (periplasm)
   ATP [cytosol] + Fe2+ [periplasm] + H2O [cytosol] => ADP [cytosol] + Fe2+ [cytosol] + H+ [cytosol] + Phosphate [cytosol]
   Genes: k141_238_12 or k141_381_357

4. Iron (II) transport in via proton symport (periplasm)
   Fe2+ [periplasm] + H+ [periplasm] => Fe2+ [cytosol] + H+ [cytosol]
   Genes: k141_111_190

5. Iron transport from ferric-dicitrate via ABC system (periplasm)
   ATP [cytosol] + Fe(III)dicitrate [periplasm] + H2O [cytosol] => ADP [cytosol] + 2 Citrate [cytosol] + Iron (Fe3+) [cytosol] + H+ [cytosol] + Phosphate [cytosol]
   Genes: k141_119_12 or k141_341_26

6. Iron (III) transport via ABC system (periplasm to cytoplasm), EC 3.6.3.30
   ATP [cytosol] + Iron (Fe3+) [periplasm] + H2O [cytosol] => ADP [cytosol] + Iron (Fe3+) [cytosol] + H+ [cytosol] + Phosphate [cytosol]
   Genes: k141_381_311

7. Fe-enterobactin transport via ABC system (periplasm), EC 3.6.3.34
   ATP [cytosol] + Fe-enterobactin [periplasm] + H2O [cytosol] => ADP [cytosol] + Fe-enterobactin [cytosol] + H+ [cytosol] + Phosphate [cytosol]
   Genes: k141_381_357

8. Fe-enterobactin reduction (Fe(III)-unloading)
   FADH2 + 2 Fe-enterobactin => 2 Enterochelin + FAD + 2 Fe2+ + 2 H+  (cytosol)

9. Enterochelin transport (secretion periplasm)
   Enterochelin [periplasm] + H+ [periplasm] => Enterochelin [extracellular space] + H+ [cytosol]

10. Mercury (Hg+2) ABC transporter (periplasm)
   ATP [cytosol] + H2O [cytosol] + Mercury charged 2 [cytosol] => ADP [cytosol] + H+ [cytosol] + Mercury charged 2 [periplasm] + Phosphate [cytosol]
   Genes: k141_185_42

11. Potassium transport in via proton symport (periplasm)
   H+ [periplasm] + Potassium [periplasm] => H+ [cytosol] + Potassium [cytosol]
   Genes: k141_292_138

12. Magnesium (Mg+2) ABC transporter (ubtake, periplasm), EC 3.6.3.2
   ATP [cytosol] + H2O [cytosol] + Magnesium [periplasm] => ADP [cytosol] + H+ [cytosol] + Magnesium [cytosol] + Phosphate [cytosol]
   Genes: k141_111_165 or k141_111_166 or k141_69_85

13. Sodium proton antiporter (H:NA is 2) (periplasm)
   2 H+ [periplasm] + Sodium [cytosol] => 2 H+ [cytosol] + Sodium [periplasm]
   Genes: k141_238_37

14. Ammonia reversible transport (periplasm)
   Ammonium [periplasm] <=> Ammonium [cytosol]
   Genes: k141_292_60 (can also be spontaneous)

15. O2 transport via diffusion (periplasm)
   O2 [periplasm] <=> O2 [cytosol]
   Genes: none (spontaneous)

16. Phosphate reversible transport via symport (periplasm)
   H+ [periplasm] + Phosphate [periplasm] => H+ [cytosol] + Phosphate [cytosol]
   Genes: k141_381_386

17. Phosphate transport via ABC system (uptake, periplasm), EC 3.6.3.27
   ATP [cytosol] + H2O [cytosol] + Phosphate [periplasm] => ADP [cytosol] + H+ [cytosol] + 2 Phosphate [cytosol]
   Genes: (k141_328_30 and k141_328_32) or (k141_328_30 and k141_328_31 and k141_328_32) or (k141_328_29 and k141_328_30 and k141_328_31 and k141_328_32)

18. Salmochelin S4 Fe III transport via ABC system periplasm
   ATP [cytosol] + H2O [cytosol] + Salmochelin-S4-Fe-III [periplasm] => ADP [cytosol] + H+ [cytosol] + Phosphate [cytosol] + Salmochelin-S4-Fe-III [cytosol]
   Genes: k141_381_357

19. Salmochelin S4 Fe III reduction Fe III unloading
   FADH2 + 2 Salmochelin-S4-Fe-III => FAD + 2 Fe2+ + 4 H+ + 2 Salmochelin-S4  (cytosol)

20. Salmochelin S4 transport secretion periplasm
   H+ [periplasm] + Salmochelin-S4 [periplasm] => H+ [cytosol] + Salmochelin-S4 [extracellular space]

21. Selenite transport via diffusion, cytosol
   Selenite [extracellular space] <=> Selenite [cytosol]

22. Selenatenate transport via ABC system (periplasm)
   ATP [cytosol] + H2O [cytosol] + Selenate [periplasm] => ADP [cytosol] + H+ [cytosol] + Phosphate [cytosol] + Selenate [cytosol]
   Genes: k141_111_168 or k141_119_69 or k141_327_81 or (k141_119_69 and k141_341_34)

23. SELt
   Selenate [extracellular space] <=> Selenate [cytosol]

24. Selenate transport via proton symport (periplasm)
   2 H+ [periplasm] + Selenate [periplasm] => 2 H+ [cytosol] + Selenate [cytosol]
   Genes: k141_292_135 or k141_327_81

25. Selenite ABC transporter (periplasm)
   ATP [cytosol] + H2O [cytosol] + Selenite [periplasm] => ADP [cytosol] + H+ [cytosol] + Phosphate [cytosol] + Selenite [cytosol]
   Genes: k141_327_81

26. Selenite transport via proton symport (periplasm)
   H+ [periplasm] + Selenite [periplasm] => H+ [cytosol] + Selenite [cytosol]
   Genes: k141_292_135 or k141_327_81

27. Sulfate transport via ABC system (periplasm), EC 3.6.3.25
   ATP [cytosol] + H2O [cytosol] + Sulfate [periplasm] => ADP [cytosol] + H+ [cytosol] + Phosphate [cytosol] + Sulfate [cytosol]
   Genes: k141_119_69 or k141_292_135 or k141_327_2 or k141_327_81 or k141_341_26 or (k141_119_69 and k141_341_34)

28. Thiosulfate transport via ABC system (periplasm), EC 3.6.3.25
   ATP [cytosol] + H2O [cytosol] + Thiosulfate [periplasm] => ADP [cytosol] + H+ [cytosol] + Phosphate [cytosol] + Thiosulfate [cytosol]
   Genes: k141_119_69 or k141_292_135 or k141_327_2 or k141_327_81 or (k141_119_69 and k141_341_34)

29. Cadmium (Cd+2) ABC transporter (periplasm), EC 3.6.3.3, 3.6.3.46
   ATP [cytosol] + Cadmium [cytosol] + H2O [cytosol] => ADP [cytosol] + Cadmium [periplasm] + H+ [cytosol] + Phosphate [cytosol]
   Genes: k141_185_42 or k141_292_50

30. Cadmium (+2) transport in via permease (no H+)
   Cadmium [periplasm] => Cadmium [cytosol]

31. Cadmium (Cd+2) transport out via proton antiport (periplasm)
   Cadmium [cytosol] + H+ [periplasm] => Cadmium [periplasm] + H+ [cytosol]
   Genes: k141_381_154

32. Chloride transport out via proton antiport (2:1) (periplasm)
   2 Chloride [cytosol] + H+ [periplasm] => 2 Chloride [periplasm] + H+ [cytosol]
   Genes: k141_238_42

33. Chloride ion transport in via diffusion (periplasm)
   Chloride [periplasm] => Chloride [cytosol]

34. Cobalt (Co+2) ABC transporter (periplasm)
   ATP [cytosol] + Co2+ [cytosol] + H2O [cytosol] => ADP [cytosol] + Co2+ [periplasm] + H+ [cytosol] + Phosphate [cytosol]
   Genes: k141_185_42 or k141_381_287

35. Cobalt II transport via ABC system periplasm I
   ATP [cytosol] + Co2+ [periplasm] + H2O [cytosol] => ADP [cytosol] + Co2+ [cytosol] + H+ [cytosol] + Phosphate [cytosol]
   Genes: k141_381_287

36. Cobalt (Co+2) transport out via proton antiport (periplasm)
   Co2+ [cytosol] + H+ [periplasm] => Co2+ [periplasm] + H+ [cytosol]
   Genes: k141_381_154

37. Manganese (Mn+2) transport out via proton antiport (periplasm)
   H+ [periplasm] + Manganese [cytosol] => H+ [cytosol] + Manganese [periplasm]
   Genes: k141_381_154

38. Manganese Mn2 transport via ABC system periplasm, EC 3.6.3.35
   ATP [cytosol] + H2O [cytosol] + Manganese [periplasm] => ADP [cytosol] + H+ [cytosol] + Manganese [cytosol] + Phosphate [cytosol]
   Genes: k141_341_107 or k141_381_357 or k141_381_391 or (k141_381_356 and k141_381_357)

39. Nickle (Ni+2) ABC transporter (periplasm), EC 3.6.3.24
   ATP [cytosol] + H2O [cytosol] + Nickel [cytosol] => ADP [cytosol] + H+ [cytosol] + Nickel [periplasm] + Phosphate [cytosol]
   Genes: k141_185_42 or k141_327_2

40. Nickel transport via ABC system (uptake, periplasm), EC 3.6.3.24
   ATP [cytosol] + H2O [cytosol] + Nickel [periplasm] => ADP [cytosol] + H+ [cytosol] + Nickel [cytosol] + Phosphate [cytosol]
   Genes: k141_111_166 or k141_381_287 or (k141_327_5 and k141_381_222) or (k141_381_182 and k141_381_222) or (k141_327_2 and k141_327_5 and k141_381_222)

41. Nickle (Ni+2) transport out via proton antiport (periplasm)
   H+ [periplasm] + Nickel [cytosol] => H+ [cytosol] + Nickel [periplasm]
   Genes: k141_381_154

42. Zinc (Zn+2) ABC transporter, efflux (periplasm), EC 3.6.3.5
   ATP [cytosol] + H2O [cytosol] + Zinc [cytosol] => ADP [cytosol] + H+ [cytosol] + Phosphate [cytosol] + Zinc [periplasm]
   Genes: k141_185_42 or k141_292_50

43. Zinc (Zn+2) transport via ABC system (periplasm), EC 3.6.3.5
   ATP [cytosol] + H2O [cytosol] + Zinc [periplasm] => ADP [cytosol] + H+ [cytosol] + Phosphate [cytosol] + Zinc [cytosol]
   Genes: k141_111_146 or k141_119_12 or k141_327_81 or k141_341_107 or k141_341_26 or k141_381_391 or k141_68_5 or (k141_381_356 and k141_381_357)

44. Zinc (Zn+2) transport out via proton antiport (periplasm)
   H+ [periplasm] + Zinc [cytosol] => H+ [cytosol] + Zinc [periplasm]
   Genes: k141_381_154